One subsystem of AGORA 1.03 Vibrio parahaemolyticus RIMD 2210633, a genome-scale metabolic model of Vibrio parahaemolyticus RIMD 2210633: 10 reactions and 12 genes.

- Adenosine + H2O + H+ → Inosine + Ammonium in the cytosol. Adenosine Deaminase (EC 3.5.4.4), encoded by g.421.peg.819 or g.421.peg.3048.
- Inosine + phosphate ⇌ Hypoxanthine + alpha-D-Ribose 1-phosphate in the cytosol. Purine-Nucleoside Phosphorylase (Inosine) (EC 2.4.2.1, 2.4.2.15), encoded by (g.421.peg.1083 or g.421.peg.3252) or g.421.peg.4100.
- Deoxyinosine + phosphate ⇌ 2-Deoxy-D-ribose 1-phosphate + Hypoxanthine in the cytosol. Purine-Nucleoside Phosphorylase (Deoxyinosine) (EC 2.4.2.1, 2.4.2.4), encoded by (g.421.peg.3252 or g.421.peg.1083) or g.421.peg.4100.
- 2-deoxyadenosine + phosphate ⇌ 2-Deoxy-D-ribose 1-phosphate + Adenine in the cytosol. Purine-Nucleoside Phosphorylase (Deoxyadenosine) (EC 2.4.2.1), encoded by (g.421.peg.1083 or g.421.peg.3252) or g.421.peg.4100.
- Deoxyguanosine + phosphate ⇌ 2-Deoxy-D-ribose 1-phosphate + Guanine in the cytosol. Purine-Nucleoside Phosphorylase (Deoxyguanosine) (EC 2.4.2.1, 2.4.2.4), encoded by (g.421.peg.3252 or g.421.peg.1083) or g.421.peg.4100.
- Guanine + H2O + H+ → Ammonium + Xanthine in the cytosol. Guanine Deaminase (EC 3.5.4.3), encoded by g.421.peg.3048 or g.421.peg.819.
- 5-Phospho-alpha-D-ribose 1-diphosphate + Xanthine → Diphosphate + Xanthosine 5-phosphate in the cytosol. xanthine phosphoribosyltransferase (EC 2.4.2.22, 2.4.2.8), encoded by g.421.peg.1605 or g.421.peg.4005.
- Guanosine + phosphate ⇌ Guanine + alpha-D-Ribose 1-phosphate in the cytosol. Purine-Nucleoside Phosphorylase (Guanosine) (EC 2.4.2.1, 2.4.2.15), encoded by (g.421.peg.3252 or g.421.peg.1083) or g.421.peg.4100.
- H2O + IMP → Inosine + phosphate in the cytosol. 5-Nucleotidase (IMP) (EC 3.1.3.5, 3.1.3.99), encoded by g.421.peg.2735 or g.421.peg.4650 or g.421.peg.934 or g.421.peg.3687.
- H2O + Ureidoglycine ⇌ Ammonium + (-)-Ureidoglycolate in the cytosol. Ureidoglycine aminohydrolase, encoded by g.421.peg.253.

Subsystem: Purine catabolism